Transport in Escherichia coli (genome 562.10888) (part 2 of 2)
Subsystem of BiGGr 562_10888, a genome-scale metabolic model of Escherichia coli (genome 562.10888). It holds 132 reactions and 104 genes.
The model file names no subsystems; reactions are grouped by the subsystem or pathway that their identifiers have in BiGG, VMH, KEGG or MetaCyc, so a group may be only a fragment of its pathway.

72. Phosphatidylglycerophosphate transport via ABC system (n-C12:0, periplasm) (__Ecoli_panGEMs__PGP120abcpp)
   ATP(4-) [cytosol] + H2O [cytosol] + Phosphatidylglycerophosphate (didodecanoyl, n-C12:0) [cytosol] => ADP(3-) [cytosol] + hydron [cytosol] + Phosphatidylglycerophosphate (didodecanoyl, n-C12:0) [periplasm] + phosphate [cytosol]
   Genes: OOACHKCM_00749

73. Phosphatidylglycerophosphate transport via ABC system (n-C16:1, periplasm) (__Ecoli_panGEMs__PGP161abcpp)
   ATP(4-) [cytosol] + H2O [cytosol] + Phosphatidylglycerophosphate (dihexadec-9-enoyl, n-C16:1) [cytosol] => ADP(3-) [cytosol] + hydron [cytosol] + Phosphatidylglycerophosphate (dihexadec-9-enoyl, n-C16:1) [periplasm] + phosphate [cytosol]
   Genes: OOACHKCM_00749

74. Phosphatidylglycerophosphate transport via ABC system (n-C18:1, periplasm) (__Ecoli_panGEMs__PGP181abcpp)
   ATP(4-) [cytosol] + H2O [cytosol] + Phosphatidylglycerophosphate (dioctadec-11-enoyl, n-C18:1) [cytosol] => ADP(3-) [cytosol] + hydron [cytosol] + Phosphatidylglycerophosphate (dioctadec-11-enoyl, n-C18:1) [periplasm] + phosphate [cytosol]
   Genes: OOACHKCM_00749

75. Phosphatidate transport via ABC system (n-C12:0, periplasm) (__Ecoli_panGEMs__PA120abcpp)
   ATP(4-) [cytosol] + H2O [cytosol] + 1,2-didodecanoyl-sn-glycerol 3-phosphate [cytosol] => ADP(3-) [cytosol] + hydron [cytosol] + 1,2-didodecanoyl-sn-glycerol 3-phosphate [periplasm] + phosphate [cytosol]
   Genes: OOACHKCM_00749

76. Phosphatidate transport via ABC system (n-C18:1, periplasm) (__Ecoli_panGEMs__PA181abcpp)
   ATP(4-) [cytosol] + H2O [cytosol] + 1,2-dioctadec-11-enoyl-sn-glycerol 3-phosphate [cytosol] => ADP(3-) [cytosol] + hydron [cytosol] + 1,2-dioctadec-11-enoyl-sn-glycerol 3-phosphate [periplasm] + phosphate [cytosol]
   Genes: OOACHKCM_00749

77. 2-Acyl-sn-glycero-3-phosphoglycerol (n-C14:0) transporter via facilitated diffusion (periplasm) (__Ecoli_panGEMs__2AGPG140tipp)
   2-Acyl-sn-glycero-3-phosphoglycerol (n-C14:0) [periplasm] => 2-Acyl-sn-glycero-3-phosphoglycerol (n-C14:0) [cytosol]
   Genes: OOACHKCM_02739

78. 2-Acyl-sn-glycero-3-phosphoglycerol (n-C16:0) transporter via facilitated diffusion (periplasm) (__Ecoli_panGEMs__2AGPG160tipp)
   2-Acyl-sn-glycero-3-phosphoglycerol (n-C16:0) [periplasm] => 2-Acyl-sn-glycero-3-phosphoglycerol (n-C16:0) [cytosol]
   Genes: OOACHKCM_02739

79. Phosphatidylglycerol transport via ABC system (n-C16:0, periplasm) (__Ecoli_panGEMs__PG160abcpp)
   ATP(4-) [cytosol] + H2O [cytosol] + Phosphatidylglycerol (dihexadecanoyl, n-C16:0) [cytosol] => ADP(3-) [cytosol] + hydron [cytosol] + Phosphatidylglycerol (dihexadecanoyl, n-C16:0) [periplasm] + phosphate [cytosol]
   Genes: OOACHKCM_00749

80. Phosphatidylglycerophosphate transport via ABC system (n-C14:0, periplasm) (__Ecoli_panGEMs__PGP140abcpp)
   ATP(4-) [cytosol] + H2O [cytosol] + Phosphatidylglycerophosphate (ditetradecanoyl, n-C14:0) [cytosol] => ADP(3-) [cytosol] + hydron [cytosol] + Phosphatidylglycerophosphate (ditetradecanoyl, n-C14:0) [periplasm] + phosphate [cytosol]
   Genes: OOACHKCM_00749

81. Maltohexaose transport via diffusion (extracellular to periplasm) irreversible (__Ecoli_panGEMs__MALTHXtexi)
   Maltohexaose [extracellular space] => Maltohexaose [periplasm]
   Genes: OOACHKCM_04038

82. Maltohexaose transport via ABC system (periplasm) (__Ecoli_panGEMs__MALTHXabcpp)
   ATP(4-) [cytosol] + H2O [cytosol] + Maltohexaose [periplasm] => ADP(3-) [cytosol] + hydron [cytosol] + Maltohexaose [cytosol] + phosphate [cytosol]
   Genes: OOACHKCM_04035 and OOACHKCM_04033 and OOACHKCM_04034 and OOACHKCM_04037

83. 2,3-diaminopropionate transport via diffusion (__Ecoli_panGEMs__23DAPPAtex)
   2,3-diaminopropionate [extracellular space] <=> 2,3-diaminopropionate [periplasm]
   Genes: OOACHKCM_00061 or OOACHKCM_00764 or OOACHKCM_01214 or OOACHKCM_02088

84. Murein polymerizing transglycosylase (__Ecoli_panGEMs__MPTG)
   2 undecaprenyldiphospho-N-acetyl-(N-acetylglucosaminyl)muramoyl-L-alanyl-D-gamma-glutamyl-meso-2,6-diaminopimeloyl-D-alanyl-D-alanine(4-) [cytosol] => 2 hydron [cytosol] + Two linked disacharide pentapeptide murein units (uncrosslinked, middle of chain) [periplasm] + 2 ditrans,polycis-undecaprenyl diphosphate(3-) [cytosol]
   Genes: (OOACHKCM_00952 and OOACHKCM_04507 and OOACHKCM_03144) or (OOACHKCM_03308 and OOACHKCM_00952 and OOACHKCM_04507) or (OOACHKCM_02371 and OOACHKCM_00952 and OOACHKCM_04507) or (OOACHKCM_04565 and OOACHKCM_00952 and OOACHKCM_04507)

85. Murein polymerizing transglycosylase 2 (three linked units) (__Ecoli_panGEMs__MPTG2)
   Two linked disacharide pentapeptide murein units (uncrosslinked, middle of chain) [periplasm] + undecaprenyldiphospho-N-acetyl-(N-acetylglucosaminyl)muramoyl-L-alanyl-D-gamma-glutamyl-meso-2,6-diaminopimeloyl-D-alanyl-D-alanine(4-) [cytosol] => hydron [cytosol] + Three linked disacharide pentapeptide murein units (uncrosslinked, middle of chain) [periplasm] + ditrans,polycis-undecaprenyl diphosphate(3-) [cytosol]
   Genes: (OOACHKCM_04565 and OOACHKCM_00952 and OOACHKCM_04507) or (OOACHKCM_00952 and OOACHKCM_04507 and OOACHKCM_03144) or (OOACHKCM_03308 and OOACHKCM_00952 and OOACHKCM_04507) or (OOACHKCM_02371 and OOACHKCM_00952 and OOACHKCM_04507)

86. glucose transport via diffusion (extracellular to periplasm) (GLCtex:2)
   D-glucopyranose [extracellular space] <=> D-glucopyranose [periplasm]
   Genes: OOACHKCM_00061 or OOACHKCM_00764 or OOACHKCM_01214 or OOACHKCM_02088

87. Core oligosaccharide lipid A transport via ABC system (periplasm) (__Ecoli_panGEMs__COLIPAabcpp)
   ATP(4-) [cytosol] + Core oligosaccharide lipid A [cytosol] + H2O [cytosol] => ADP(3-) [cytosol] + Core oligosaccharide lipid A [periplasm] + hydron [cytosol] + phosphate [cytosol]
   Genes: OOACHKCM_00749

88. Core oligosaccharide lipid A transport via ABC system (periplasm to extracellular) (__Ecoli_panGEMs__COLIPAabctex)
   ATP(4-) [cytosol] + Core oligosaccharide lipid A [periplasm] + H2O [cytosol] => ADP(3-) [cytosol] + Core oligosaccharide lipid A [extracellular space] + hydron [cytosol] + phosphate [cytosol]
   Genes: OOACHKCM_00439 and OOACHKCM_03136 and OOACHKCM_04267 and OOACHKCM_03137 and OOACHKCM_03135 and OOACHKCM_04475 and OOACHKCM_04266

89. Phosphatidylethanolamine transport via ABC system (n-C14:1, periplasm) (__Ecoli_panGEMs__PE141abcpp)
   ATP(4-) [cytosol] + H2O [cytosol] + Phosphatidylethanolamine (ditetradec-7-enoyl, n-C14:1) [cytosol] => ADP(3-) [cytosol] + hydron [cytosol] + Phosphatidylethanolamine (ditetradec-7-enoyl, n-C14:1) [periplasm] + phosphate [cytosol]
   Genes: OOACHKCM_00749

90. Phosphatidylethanolamine transport via ABC system (n-C16:1, periplasm) (__Ecoli_panGEMs__PE161abcpp)
   ATP(4-) [cytosol] + H2O [cytosol] + Phosphatidylethanolamine (dihexadec-9enoyl, n-C16:1) [cytosol] => ADP(3-) [cytosol] + hydron [cytosol] + Phosphatidylethanolamine (dihexadec-9enoyl, n-C16:1) [periplasm] + phosphate [cytosol]
   Genes: OOACHKCM_00749

91. Phosphatidylglycerol transport via ABC system (n-C14:0, periplasm) (__Ecoli_panGEMs__PG140abcpp)
   ATP(4-) [cytosol] + H2O [cytosol] + Phosphatidylglycerol (ditetradecanoyl, n-C14:0) [cytosol] => ADP(3-) [cytosol] + hydron [cytosol] + Phosphatidylglycerol (ditetradecanoyl, n-C14:0) [periplasm] + phosphate [cytosol]
   Genes: OOACHKCM_00749

92. Phosphatidylglycerol transport via ABC system (n-C14:1, periplasm) (__Ecoli_panGEMs__PG141abcpp)
   ATP(4-) [cytosol] + H2O [cytosol] + Phosphatidylglycerol (ditetradec-7-enoyl, n-C14:1) [cytosol] => ADP(3-) [cytosol] + hydron [cytosol] + Phosphatidylglycerol (ditetradec-7-enoyl, n-C14:1) [periplasm] + phosphate [cytosol]
   Genes: OOACHKCM_00749

93. Phosphatidylglycerol transport via ABC system (n-C18:0, periplasm) (__Ecoli_panGEMs__PG180abcpp)
   ATP(4-) [cytosol] + H2O [cytosol] + Phosphatidylglycerol (dioctadecanoyl, n-C18:0) [cytosol] => ADP(3-) [cytosol] + hydron [cytosol] + Phosphatidylglycerol (dioctadecanoyl, n-C18:0) [periplasm] + phosphate [cytosol]
   Genes: OOACHKCM_00749

94. Phosphatidylglycerol transport via ABC system (n-C18:1, periplasm) (__Ecoli_panGEMs__PG181abcpp)
   ATP(4-) [cytosol] + H2O [cytosol] + Phosphatidylglycerol (dioctadec-11-enoyl, n-C18:1) [cytosol] => ADP(3-) [cytosol] + hydron [cytosol] + Phosphatidylglycerol (dioctadec-11-enoyl, n-C18:1) [periplasm] + phosphate [cytosol]
   Genes: OOACHKCM_00749

95. Phosphatidylglycerophosphate transport via ABC system (n-C14:1, periplasm) (__Ecoli_panGEMs__PGP141abcpp)
   ATP(4-) [cytosol] + H2O [cytosol] + Phosphatidylglycerophosphate (ditetradec-7-enoyl, n-C14:1) [cytosol] => ADP(3-) [cytosol] + hydron [cytosol] + Phosphatidylglycerophosphate (ditetradec-7-enoyl, n-C14:1) [periplasm] + phosphate [cytosol]
   Genes: OOACHKCM_00749

96. Phosphatidylglycerophosphate transport via ABC system (n-C16:0, periplasm) (__Ecoli_panGEMs__PGP160abcpp)
   ATP(4-) [cytosol] + H2O [cytosol] + Phosphatidylglycerophosphate (dihexadecanoyl, n-C16:0) [cytosol] => ADP(3-) [cytosol] + hydron [cytosol] + Phosphatidylglycerophosphate (dihexadecanoyl, n-C16:0) [periplasm] + phosphate [cytosol]
   Genes: OOACHKCM_00749

97. Phosphatidylglycerophosphate transport via ABC system (n-C18:0, periplasm) (__Ecoli_panGEMs__PGP180abcpp)
   ATP(4-) [cytosol] + H2O [cytosol] + Phosphatidylglycerophosphate (dioctadecanoyl, n-C18:0) [cytosol] => ADP(3-) [cytosol] + hydron [cytosol] + Phosphatidylglycerophosphate (dioctadecanoyl, n-C18:0) [periplasm] + phosphate [cytosol]
   Genes: OOACHKCM_00749

98. Phosphatidylglycerol transport via ABC system (n-C12:0, periplasm) (__Ecoli_panGEMs__PG120abcpp)
   ATP(4-) [cytosol] + H2O [cytosol] + Phosphatidylglycerol (didodecanoyl, n-C12:0) [cytosol] => ADP(3-) [cytosol] + hydron [cytosol] + Phosphatidylglycerol (didodecanoyl, n-C12:0) [periplasm] + phosphate [cytosol]
   Genes: OOACHKCM_00749

99. Phosphatidylethanolamine transport via ABC system (n-C14:0, periplasm) (__Ecoli_panGEMs__PE140abcpp)
   ATP(4-) [cytosol] + H2O [cytosol] + Phosphatidylethanolamine (ditetradecanoyl, n-C14:0) [cytosol] => ADP(3-) [cytosol] + hydron [cytosol] + Phosphatidylethanolamine (ditetradecanoyl, n-C14:0) [periplasm] + phosphate [cytosol]
   Genes: OOACHKCM_00749

100. 2-Acyl-sn-glycero-3-phosphoethanolamine (n-C14:1) transporter via facilitated diffusion (periplasm) (__Ecoli_panGEMs__2AGPE141tipp)
   2-Acyl-sn-glycero-3-phosphoethanolamine (n-C14:1) [periplasm] => 2-Acyl-sn-glycero-3-phosphoethanolamine (n-C14:1) [cytosol]
   Genes: OOACHKCM_02739

101. 2-Acyl-sn-glycero-3-phosphoethanolamine (n-C16:1) transporter via facilitated diffusion (periplasm) (__Ecoli_panGEMs__2AGPE161tipp)
   2-Acyl-sn-glycero-3-phosphoethanolamine (n-C16:1) [periplasm] => 2-Acyl-sn-glycero-3-phosphoethanolamine (n-C16:1) [cytosol]
   Genes: OOACHKCM_02739

102. 2-Acyl-sn-glycero-3-phosphatidate (n-C16:1) transporter via facilitated diffusion (periplasm) (__Ecoli_panGEMs__2AGPA161tipp)
   2-hexadec-9-enoyl-sn-glycerol 3-phosphate [periplasm] => 2-hexadec-9-enoyl-sn-glycerol 3-phosphate [cytosol]
   Genes: OOACHKCM_02739

103. 2-Acyl-sn-glycero-3-phosphatidate (n-C18:1) transporter via facilitated diffusion (periplasm) (__Ecoli_panGEMs__2AGPA181tipp)
   2-octadec-11-enoyl-sn-glycerol 3-phosphate [periplasm] => 2-octadec-11-enoyl-sn-glycerol 3-phosphate [cytosol]
   Genes: OOACHKCM_02739

104. 2-Acyl-sn-glycero-3-phosphoglycerol (n-C12:0) transporter via facilitated diffusion (periplasm) (__Ecoli_panGEMs__2AGPG120tipp)
   2-Acyl-sn-glycero-3-phosphoglycerol (n-C12:0) [periplasm] => 2-Acyl-sn-glycero-3-phosphoglycerol (n-C12:0) [cytosol]
   Genes: OOACHKCM_02739

105. Phosphatidate transport via ABC system (n-C14:1, periplasm) (__Ecoli_panGEMs__PA141abcpp)
   ATP(4-) [cytosol] + H2O [cytosol] + 1,2-ditetradec-7-enoyl-sn-glycerol 3-phosphate [cytosol] => ADP(3-) [cytosol] + hydron [cytosol] + 1,2-ditetradec-7-enoyl-sn-glycerol 3-phosphate [periplasm] + phosphate [cytosol]
   Genes: OOACHKCM_00749

106. Phosphatidate transport via ABC system (n-C16:1, periplasm) (__Ecoli_panGEMs__PA161abcpp)
   ATP(4-) [cytosol] + H2O [cytosol] + 1,2-dihexadec-9-enoyl-sn-glycerol 3-phosphate [cytosol] => ADP(3-) [cytosol] + hydron [cytosol] + 1,2-dihexadec-9-enoyl-sn-glycerol 3-phosphate [periplasm] + phosphate [cytosol]
   Genes: OOACHKCM_00749

107. Phosphatidate transport via ABC system (n-C18:0, periplasm) (__Ecoli_panGEMs__PA180abcpp)
   ATP(4-) [cytosol] + H2O [cytosol] + 1,2-dioctadecanoyl-sn-glycerol 3-phosphate [cytosol] => ADP(3-) [cytosol] + hydron [cytosol] + 1,2-dioctadecanoyl-sn-glycerol 3-phosphate [periplasm] + phosphate [cytosol]
   Genes: OOACHKCM_00749

108. Phosphatidylethanolamine transport via ABC system (n-C12:0, periplasm) (__Ecoli_panGEMs__PE120abcpp)
   ATP(4-) [cytosol] + H2O [cytosol] + Phosphatidylethanolamine (didodecanoyl, n-C12:0) [cytosol] => ADP(3-) [cytosol] + hydron [cytosol] + Phosphatidylethanolamine (didodecanoyl, n-C12:0) [periplasm] + phosphate [cytosol]
   Genes: OOACHKCM_00749

109. DsbA protein reoxidation reaction (aerobic) (__Ecoli_panGEMs__DSBAO1)
   Periplasmic protein disulfide isomerase I (reduced) [periplasm] + ubiquinone-8 [cytosol] => Periplasmic protein disulfide isomerase I (oxidized) [periplasm] + ubiquinol-8 [cytosol]
   Genes: OOACHKCM_01044 and OOACHKCM_03843

110. Thiol:disulfide reductase (DsbC) (__Ecoli_panGEMs__TDSR1)
   Protein disulfide isomerase II (oxidized) [periplasm] + Fused thiol:disulfide interchange protein (reduced) [cytosol] => Protein disulfide isomerase II (reduced) [periplasm] + Fused thiol:disulfide interchange protein (oxidized) [cytosol]
   Genes: OOACHKCM_02810 and OOACHKCM_04143

111. 2-Acyl-sn-glycero-3-phosphoethanolamine (n-C18:1) transporter via facilitated diffusion (periplasm) (__Ecoli_panGEMs__2AGPE181tipp)
   2-Acyl-sn-glycero-3-phosphoethanolamine (n-C18:1) [periplasm] => 2-Acyl-sn-glycero-3-phosphoethanolamine (n-C18:1) [cytosol]
   Genes: OOACHKCM_02739

112. 2-Acyl-sn-glycero-3-phosphatidate (n-C14:0) transporter via facilitated diffusion (periplasm) (__Ecoli_panGEMs__2AGPA140tipp)
   2-tetradecanoyl-sn-glycerol 3-phosphate [periplasm] => 2-tetradecanoyl-sn-glycerol 3-phosphate [cytosol]
   Genes: OOACHKCM_02739

113. 2-Acyl-sn-glycero-3-phosphatidate (n-C16:0) transporter via facilitated diffusion (periplasm) (__Ecoli_panGEMs__2AGPA160tipp)
   2-hexadecanoyl-sn-glycerol 3-phosphate [periplasm] => 2-hexadecanoyl-sn-glycerol 3-phosphate [cytosol]
   Genes: OOACHKCM_02739

114. 2-Acyl-sn-glycero-3-phosphatidate (n-C18:0) transporter via facilitated diffusion (periplasm) (__Ecoli_panGEMs__2AGPA180tipp)
   2-octadecanoyl-sn-glycerol 3-phosphate [periplasm] => 2-octadecanoyl-sn-glycerol 3-phosphate [cytosol]
   Genes: OOACHKCM_02739

115. 2-Acyl-sn-glycero-3-phosphatidate (n-C14:1) transporter via facilitated diffusion (periplasm) (__Ecoli_panGEMs__2AGPA141tipp)
   2-tetradec-7-enoyl-sn-glycerol 3-phosphate [periplasm] => 2-tetradec-7-enoyl-sn-glycerol 3-phosphate [cytosol]
   Genes: OOACHKCM_02739

116. Phosphatidylethanolamine transport via ABC system (n-C18:1, periplasm) (__Ecoli_panGEMs__PE181abcpp)
   ATP(4-) [cytosol] + H2O [cytosol] + Phosphatidylethanolamine (dioctadec-11-enoyl, n-C18:1) [cytosol] => ADP(3-) [cytosol] + hydron [cytosol] + Phosphatidylethanolamine (dioctadec-11-enoyl, n-C18:1) [periplasm] + phosphate [cytosol]
   Genes: OOACHKCM_00749

117. Thiol:disulfide reductase (DsbG) (__Ecoli_panGEMs__TDSR2)
   Fused thiol:disulfide interchange protein (reduced) [cytosol] + Periplasmic disulfide isomerase/thiol-disulphide oxidase (oxidized) [periplasm] => Fused thiol:disulfide interchange protein (oxidized) [cytosol] + Periplasmic disulfide isomerase/thiol-disulphide oxidase (reduced) [periplasm]
   Genes: OOACHKCM_00403 and OOACHKCM_04143

118. Arabinose modified core oligosaccharide lipid A transport via ABC system (periplasm to extracellular) (__Ecoli_panGEMs__ACOLIPAabctex)
   4-Amino-4-deoxy-L-arabinose modified core oligosaccharide lipid A [periplasm] + ATP(4-) [cytosol] + H2O [cytosol] => 4-Amino-4-deoxy-L-arabinose modified core oligosaccharide lipid A [extracellular space] + ADP(3-) [cytosol] + hydron [cytosol] + phosphate [cytosol]
   Genes: OOACHKCM_04267 and OOACHKCM_04266 and OOACHKCM_03135 and OOACHKCM_03137 and OOACHKCM_03136 and OOACHKCM_04475 and OOACHKCM_00439

119. Enterobacterial common antigen (x4) core oligosaccharide lipid A transport via ABC system (periplasm to extracellular) (__Ecoli_panGEMs__ECA4COLIPAabctex)
   ATP(4-) [cytosol] + (enterobacterial common antigen)x4 core oligosaccharide lipid A [periplasm] + H2O [cytosol] => ADP(3-) [cytosol] + (enterobacterial common antigen)x4 core oligosaccharide lipid A [extracellular space] + hydron [cytosol] + phosphate [cytosol]
   Genes: OOACHKCM_04267 and OOACHKCM_04266 and OOACHKCM_03135 and OOACHKCM_03137 and OOACHKCM_03136 and OOACHKCM_04475 and OOACHKCM_00439

120. Core oligosaccharide lipid A diphosphate transport via ABC system (periplasm to extracellular) (__Ecoli_panGEMs__COLIPAPabctex)
   ATP(4-) [cytosol] + Core oligosaccharide lipid A diphosphate [periplasm] + H2O [cytosol] => ADP(3-) [cytosol] + Core oligosaccharide lipid A diphosphate [extracellular space] + hydron [cytosol] + phosphate [cytosol]
   Genes: OOACHKCM_04267 and OOACHKCM_04266 and OOACHKCM_03135 and OOACHKCM_03137 and OOACHKCM_03136 and OOACHKCM_04475 and OOACHKCM_00439

121. 23dhbsz3 Fe III transport via ABC system periplasm (__Ecoli_panGEMs__DHBSZ3FEabcpp)
   ATP(4-) [cytosol] + 2-3-dihydroxybenzoylserine trimer-Fe-III [periplasm] + H2O [cytosol] => ADP(3-) [cytosol] + 2-3-dihydroxybenzoylserine trimer-Fe-III [cytosol] + hydron [cytosol] + phosphate [cytosol]
   Genes: OOACHKCM_00386 and OOACHKCM_00387 and OOACHKCM_00388 and OOACHKCM_00390

122. FAD transporter, periplasm (__Ecoli_panGEMs__FADt)
   FAD [cytosol] => FAD [periplasm]
   Genes: OOACHKCM_01825

123. FAD transport, outer membrane (__Ecoli_panGEMs__FADtex)
   FAD [periplasm] <=> FAD [extracellular space]
   Genes: OOACHKCM_00061 or OOACHKCM_02088 or OOACHKCM_01214 or OOACHKCM_00764

124. 1-O-methyl-Beta-D-glucuronate via diffusion (extracellular) (__Ecoli_panGEMs__METGLCURtex)
   1-O-methyl-Beta-D-glucuronate [extracellular space] <=> 1-O-methyl-Beta-D-glucuronate [periplasm]
   Genes: OOACHKCM_01214 or OOACHKCM_00061 or OOACHKCM_02088 or OOACHKCM_00764

125. FMN transporter, periplasm (__Ecoli_panGEMs__FMNt)
   FMN [cytosol] => FMN [periplasm]
   Genes: OOACHKCM_01825

126. FMN transport, outer membrane (__Ecoli_panGEMs__FMNtex)
   FMN [periplasm] <=> FMN [extracellular space]
   Genes: OOACHKCM_00764 or OOACHKCM_00061 or OOACHKCM_02088 or OOACHKCM_01214

127. manganese transport in via permease (no H+) (MN2tpp:2)
   manganese(2+) [cytosol] => manganese(2+) [periplasm]
   Genes: OOACHKCM_01665

128. O16 antigen (x4) core oligosaccharide lipid A transport via ABC system (periplasm to extracellular) (__Ecoli_panGEMs__O16A4COLIPAabctex)
   ATP(4-) [cytosol] + H2O [cytosol] + (O16 antigen)x4 core oligosaccharide lipid A [periplasm] => ADP(3-) [cytosol] + hydron [cytosol] + (O16 antigen)x4 core oligosaccharide lipid A [extracellular space] + phosphate [cytosol]
   Genes: OOACHKCM_04267 and OOACHKCM_04266 and OOACHKCM_03135 and OOACHKCM_03137 and OOACHKCM_03136 and OOACHKCM_04475 and OOACHKCM_00439

129. Phosphoethanolamine lipid A transport via ABC system (periplasm to extracellular) (__Ecoli_panGEMs__ENLIPAabctex)
   ATP(4-) [cytosol] + Phosphoethanolamine KDO(2)-lipid (A) [periplasm] + H2O [cytosol] => ADP(3-) [cytosol] + Phosphoethanolamine KDO(2)-lipid (A) [extracellular space] + hydron [cytosol] + phosphate [cytosol]
   Genes: OOACHKCM_04267 and OOACHKCM_04266 and OOACHKCM_03135 and OOACHKCM_03137 and OOACHKCM_03136 and OOACHKCM_04475 and OOACHKCM_00439

130. O16 antigen (flippase, cytoplasm to periplasm) (__Ecoli_panGEMs__O16AUNDtpp)
   O16 antigen undecaprenyl diphosphate [cytosol] => O16 antigen undecaprenyl diphosphate [periplasm]
   Genes: GAP

131. Transport of poly-?-1,6-N-acetyl-D-glucosamine (poly-?-1,6-N-acetyl-D-glucosamine synthase) (__Ecoli_panGEMs__PUACGAMtr)
   Poly-?-1,6-N-acetyl-D-glucosamine [cytosol] => Poly-?-1,6-N-acetyl-D-glucosamine [periplasm]
   Genes: GAP

132. Phosphoethanolamine lipid IVa transport via vector periplasm to extracellular (__Ecoli_panGEMs__ENLIPIDAt2ex)
   1' Phosphoethanolamin lipidIVa [periplasm] => Periplasmic lipid A binding protein [periplasm] + 1' Phosphoethanolamin lipidIVa [extracellular space]
   Genes: OOACHKCM_01245